One subsystem of EMBL GEMs Enterococcus saccharolyticus subsp saccharolyticus ATCC 43076, a genome-scale metabolic model of Enterococcus saccharolyticus subsp saccharolyticus ATCC 43076: 19 reactions and 21 genes.
The model file names no subsystems; reactions are grouped by the subsystem or pathway that their identifiers have in BiGG, VMH, KEGG or MetaCyc, so a group may be only a fragment of its pathway.

1. 3-deoxy-D-arabino-heptulosonate 7-phosphate synthetase, EC 2.5.1.54
   D-Erythrose 4-phosphate + H2O + Phosphoenolpyruvate → 2-Dehydro-3-deoxy-D-arabino-heptonate 7-phosphate + Phosphate  (cytosol)
   Genes: WP_016175096.1 or WP_016175841.1

2. 3-dehydroquinate synthase, EC 4.2.3.4
   2-Dehydro-3-deoxy-D-arabino-heptonate 7-phosphate → 3-Dehydroquinate + Phosphate  (cytosol)
   Genes: WP_016175097.1

3. 3-dehydroquinate dehydratase, irreversible, EC 4.2.1.10
   3-Dehydroquinate → 3-Dehydroshikimate + H2O  (cytosol)
   Genes: WP_016175563.1

4. Shikimate dehydrogenase, EC 1.1.1.282
   3-Dehydroshikimate + H+ + Nicotinamide adenine dinucleotide phosphate - reduced ⇌ Nicotinamide adenine dinucleotide phosphate + Shikimate  (cytosol)
   Genes: WP_016175095.1

5. Shikimate kinase, EC 2.7.1.71
   ATP + Shikimate → ADP + H+ + Shikimate 5-phosphate  (cytosol)
   Genes: WP_016175101.1

6. 3-phosphoshikimate 1-carboxyvinyltransferase, EC 2.5.1.19
   Phosphoenolpyruvate + Shikimate 5-phosphate ⇌ 5-O-(1-Carboxyvinyl)-3-phosphoshikimate + Phosphate  (cytosol)
   Genes: WP_016175100.1

7. Chorismate synthase, EC 4.2.3.5
   5-O-(1-Carboxyvinyl)-3-phosphoshikimate → Chorismate + Phosphate  (cytosol)
   Genes: WP_016175098.1

8. Anthranilate synthase, EC 4.1.3.27
   Chorismate + L-Glutamine → Anthranilate + L-Glutamate + H+ + Pyruvate  (cytosol)
   Genes: WP_016174552.1 or WP_016175357.1 or (WP_016175358.1 and WP_016175359.1)

9. Anthranilate phosphoribosyltransferase, EC 2.4.2.18
   Anthranilate + 5-Phospho-alpha-D-ribose 1-diphosphate → Diphosphate + N-(5-Phospho-D-ribosyl)anthranilate  (cytosol)
   Genes: WP_016175357.1

10. Phosphoribosylanthranilate isomerase (irreversible), EC 5.3.1.24
   N-(5-Phospho-D-ribosyl)anthranilate → 1-(2-Carboxyphenylamino)-1-deoxy-D-ribulose 5-phosphate  (cytosol)
   Genes: WP_016175355.1

11. Indole-3-glycerol-phosphate synthase, EC 4.1.1.48
   1-(2-Carboxyphenylamino)-1-deoxy-D-ribulose 5-phosphate + H+ → C'-(3-Indolyl)-glycerol 3-phosphate + CO2 + H2O  (cytosol)
   Genes: WP_016175356.1

12. Tryptophan synthase (indoleglycerol phosphate), EC 4.2.1.20
   C'-(3-Indolyl)-glycerol 3-phosphate + L-Serine → Glyceraldehyde 3-phosphate + H2O + L-Tryptophan  (cytosol)
   Genes: WP_016175353.1 and WP_016175354.1

13. Tryptophan synthase (indoleglycerol phosphate), EC 4.2.1.20
   C'-(3-Indolyl)-glycerol 3-phosphate → Glyceraldehyde 3-phosphate + Indole  (cytosol)
   Genes: WP_016175353.1

14. Tryptophan synthase (indole), EC 4.2.1.20
   Indole + L-Serine → H2O + L-Tryptophan  (cytosol)
   Genes: WP_016175354.1

15. Phenylalanine transaminase, EC 2.6.1.9
   2-Oxoglutarate + L-Phenylalanine ⇌ L-Glutamate + Phenylpyruvate  (cytosol)
   Genes: WP_016174659.1 or WP_016174703.1 or WP_016176298.1

16. Tyrosine transaminase, EC 2.6.1.1, 2.6.1.5, 2.6.1.57
   2-Oxoglutarate + L-Tyrosine ⇌ 3-(4-Hydroxyphenyl)pyruvate + L-Glutamate  (cytosol)
   Genes: WP_016174659.1 or WP_016176298.1

17. Chorismate mutase, EC 5.4.99.5
   Chorismate → Prephenate  (cytosol)
   Genes: WP_016175096.1

18. Prephenate dehydrogenase, EC 1.3.1.12
   Nicotinamide adenine dinucleotide + Prephenate → 3-(4-Hydroxyphenyl)pyruvate + CO2 + Nicotinamide adenine dinucleotide - reduced  (cytosol)
   Genes: WP_016175099.1

19. Prephenate dehydratase, EC 4.2.1.91
   H+ + Prephenate → CO2 + H2O + Phenylpyruvate  (cytosol)
   Genes: WP_016175102.1

Genes: WP_016175357.1, WP_016174552.1, WP_016175358.1, WP_016175359.1, WP_016175096.1, WP_016175098.1, WP_016175841.1, WP_016175097.1, WP_016175563.1, WP_016175356.1, WP_016174659.1, WP_016174703.1, WP_016176298.1, WP_016175099.1, WP_016175102.1, WP_016175355.1, WP_016175100.1, WP_016175095.1, WP_016175101.1, WP_016175353.1, WP_016175354.1

Subsystem: Tyrosine, Tryptophan, and Phenylalanine Metabolism